2702.105 (emmamglass/bacterialvaginosis_interactions): Exchange and demand reactions
Organism: Gardnerella vaginalis
75 reactions.

Boundary reactions, extracellular, both ways: Tetradecenoyl-CoA; hexadecanoyl-acp; Na+; L-ala-L-gln; L-met-L-ala; L-Malate; 3MOP; L-alanine-D-glutamate-meso-2,6-diaminoheptanedioate-D-alanine; Dethiobiotin; L-ala-L-his; Co3+; Malonyl-CoA; K+; Farnesylfarnesylgeraniol; Sphinganine 1-phosphate; Farnesyldiphosphate; Quinolinate; Oxaloacetate; fe3; L-ala-L-leu; Supraene; 3-Methyl-2-oxobutanoate; dAMP; UDP-N-acetylglucosamine; Mg; 5-Methyltetrahydrofolate; Selenite; L-Prolinylglycine; Ala-Ala; Mn2+; fructoselysine; Tetrathionate; Cl-; tetracosanoate; TPP; Selenocysteine; Citrate; Trithionate; Catechol; FADH2; Acetyl-ACP; Celloheptaose; Sulfate; Ca2+; methymenaquinol 7; H+; O2; Ubiquinol-8; H2O; Sulfite; L-Alanine; L-Arginine; L-Asparagine; L-Aspartate; L-Cysteine; L-Glutamine; L-Glutamate; Glycine; L-Histidine; L-Isoleucine; L-Leucine; L-Lysine; L-Methionine; L-Phenylalanine; L-Proline; L-Serine; L-Threonine; L-Tryptophan; L-Tyrosine; L-Valine; D-Glucose; Co2+; Fe2+; N2.
Boundary reactions, cytosol, leaves the system: Biomass.